One subsystem of Path2Models BMID000000141718, a genome-scale metabolic model of Rhizobium meliloti (strain 1021): 11 reactions and 35 genes.
The model assigns no subsystems; reactions are grouped by the KEGG pathway of their KEGG reaction, so a group may be only a fragment of its pathway. Arrows are two-way because the pipeline did not curate directions.

1. reduced ferredoxin:acetylene oxidoreductase (ATP-hydrolysing), EC 1.18.6.1
   2 H(+) + reduced ferredoxin + H2O + ATP + acetylene <=> oxidized ferredoxin + ADP + phosphate + ethene  (intracellular)
   Genes: SMa0825 or SMa0827 or SMa0829
   KEGG R05496

2. R05237, EC 1.2.1.3
   H2O + trans-3-Chloroallyl aldehyde <=> 2 H(+) + 3-chloroacrylate  (intracellular)
   Genes: SM_b20891 or SM_b21301 or SMa0796 or SMa1844 or SMa2213 or SMc01971 or SMc02689 or SMc04385
   KEGG R05237

3. R05238, EC 1.2.1.3
   H2O + cis-3-Chloroallyl aldehyde <=> 2 H(+) + cis-3-Chloroacrylic acid  (intracellular)
   Genes: SM_b20891 or SM_b21301 or SMa0796 or SMa1844 or SMa2213 or SMc01971 or SMc02689 or SMc04385
   KEGG R05238

4. R09157, EC 3.8.1.-
   2 H2O + trichloroacetate <=> 4 H(+) + oxalate(2-) + 3 Cl(-)  (intracellular)
   Genes: SMc00103
   KEGG R09157

5. Chloroacetic acid halidohydrolase, EC 3.8.1.10, 3.8.1.2, 3.8.1.3, 3.8.1.9
   H(+) + glycolate + Cl(-) <=> chloroacetate + H2O  (intracellular)
   Genes: SMa1851 or SMc00081 or MetaCyc_GJF6_6023_MONOMER
   KEGG R05287

6. Chloroacetaldehyde:NAD+ oxidoreductase, EC 1.2.1.-, 1.2.1.3
   2 H(+) + NADH(2-) + chloroacetate <=> chloroacetaldehyde + H2O + NAD(+)  (intracellular)
   Genes: SM_b20891 or SM_b21301 or SMa0796 or SMa1844 or SMa2213 or SMc01971 or SMc02689 or SMc04385
   KEGG R05286

7. R05351, EC 1.1.1.-
   H(+) + NADH(2-) + acetyl-CoA(4-) <=> CoA + oxirane + NAD(+)  (intracellular)
   Genes: SM_b20710 or SM_b20853 or SMa1833 or SMc01582 or SMc02336 or SMc02771 or SMc02849 or SMc04291
   KEGG R05351

8. trans-3-Chloro-2-propene-1-ol:NAD+ oxidoreductase, EC 1.1.1.1
   H(+) + NADH(2-) + trans-3-Chloroallyl aldehyde <=> 3-chloroprop-2-en-1-ol + NAD(+)  (intracellular)
   Genes: SM_b20170 or SMa1296 or SMa2113 or SMc00105 or SMc01270 or SMc03929 or SMc04270
   KEGG R05233

9. cis-3-chloro-2-propene-1-ol:NAD+ oxidoreductase, EC 1.1.1.1
   H(+) + NADH(2-) + cis-3-Chloroallyl aldehyde <=> cis-3-chloroprop-2-en-1-ol + NAD(+)  (intracellular)
   Genes: SM_b20170 or SMa1296 or SMa2113 or SMc00105 or SMc01270 or SMc03929 or SMc04270
   KEGG R05234

10. toluene dioxygenase, EC 1.14.12.11
   4 H(+) + 3 Cl(-) + glyoxylate + NAD(+) <=> H(+) + NADH(2-) + trichloroethene + H2O + dioxygen  (intracellular)
   Genes: SM_b20819 or SM_b20820 or SMc00914 or SMc01990 or SMc01993
   KEGG R09151

11. toluene dioxygenase, EC 1.14.12.11
   5 H(+) + 2 formate + 3 Cl(-) + NAD(+) <=> H(+) + NADH(2-) + trichloroethene + 2 H2O + dioxygen  (intracellular)
   Genes: SM_b20819 or SM_b20820 or SMc00914 or SMc01990 or SMc01993
   KEGG R09152

Genes: SMa1851, SMc00081, MetaCyc_GJF6_6023_MONOMER, SMa0825, SMa0827, SMa0829, SM_b20710, SM_b20853, SMa1833, SMc01582, SMc02336, SMc02771, SMc02849, SMc04291, SM_b20170, SMa1296, SMa2113, SMc00105, SMc01270, SMc03929, SMc04270, SM_b20891, SM_b21301, SMa0796, SMa1844, SMa2213, SMc01971, SMc02689, SMc04385, SM_b20819, SM_b20820, SMc00914, SMc01990, SMc01993, SMc00103

Subsystem: Chloroalkane and chloroalkene degradation